1263027.0 (lanl/friendlyNets): Pentose phosphate pathway
Organism: Firmicutes bacterium CAG:534
9 reactions and 10 genes.
The model file names no subsystems; reactions are grouped by the subsystem or pathway that their identifiers have in BiGG, VMH, KEGG or MetaCyc, so a group may be only a fragment of its pathway.

1. ATP:2-dehydro-3-deoxy-D-gluconate 6-phosphotransferase (rxn01123_c0), EC 2.7.1.178, 2.7.1.45
   2-keto-3-deoxygluconate + ATP -> 2-Keto-3-deoxy-6-phosphogluconate + ADP + H+  (cytosol)
   Genes: CDD45836.1

2. 6-Phospho-D-glucono-1,5-lactone lactonohydrolase (rxn01476_c0), EC 3.1.1.31
   6-phospho-D-glucono-1-5-lactone + H2O -> 6-Phospho-D-gluconate + H+  (cytosol)
   Genes: CDD46067.1

3. 2-Deoxy-D-ribose 1-phosphate 1,5-phosphomutase (rxn01986_c0), EC 5.4.2.7
   deoxyribose-1-phosphate <-> deoxyribose-5-phosphate  (cytosol)
   Genes: CDD47158.1

4. 2-deoxy-D-ribose-5-phosphate acetaldehyde-lyase (D-glyceraldehyde-3-phosphate-forming) (rxn00784_c0), EC 4.1.2.4
   deoxyribose-5-phosphate <-> Acetaldehyde + Glyceraldehyde3-phosphate  (cytosol)
   Genes: CDD45972.1

5. Sedoheptulose-7-phosphate:D-glyceraldehyde-3-phosphate glycolaldehyde transferase (rxn01200_c0), EC 2.2.1.1
   Glyceraldehyde3-phosphate + Sedoheptulose7-phosphate <-> ribose-5-phosphate + D-Xylulose5-phosphate  (cytosol)
   Genes: CDD46816.1 or CDD46817.1

6. D-ribose-5-phosphate aldose-ketose-isomerase (rxn00777_c0), EC 5.3.1.6
   ribose-5-phosphate <-> D-Ribulose5-phosphate  (cytosol)
   Genes: CDD47972.1

7. D-Ribulose-5-phosphate 3-epimerase (rxn01116_c0), EC 5.1.3.1
   D-Ribulose5-phosphate <-> D-Xylulose5-phosphate  (cytosol)
   Genes: CDD46815.1

8. ATP:D-ribose-5-phosphate diphosphotransferase (rxn00770_c0), EC 2.7.6.1
   ATP + ribose-5-phosphate <-> AMP + H+ + PRPP  (cytosol)
   Genes: CDD46385.1 or CDD47351.1

9. D-Ribose 1,5-phosphomutase (rxn00778_c0), EC 5.4.2.2, 5.4.2.7
   Ribose 1-phosphate <-> ribose-5-phosphate  (cytosol)
   Genes: CDD47158.1